Enterobacter-Hormaechei (paromita98/RECONSTRUCTION-OF-GENOME-SCALE-METABOLIC-MODEL): palmitoyl ethanolamide biosynthesis
Organism: Enterobacter hormaechei
57 reactions and 2 genes.

- H2O + Sphinganine 1-phosphate → Phosphate + Sphinganine in the cytosol. 3-sn-phosphatidate phosphohydrolase (EC 3.1.3.4), no gene assigned.
- H2O + Sphingosine 1-phosphate → Phosphate + H+ + Sphingoid in the cytosol. 3-sn-phosphatidate phosphohydrolase (EC 3.1.3.4), no gene assigned.
- H2O + Ceramide phosphate → Phosphate + H+ + Ceramide in the cytosol. 3-sn-phosphatidate phosphohydrolase (EC 3.1.3.4), no gene assigned.
- H2O + 2-Acyl-1-alkyl-sn-glycero-3-phosphate → Phosphate + H+ + 1-Alkyl-2-acylglycerol in the cytosol. 1-Alkyl-2-acyl-sn-glycero-3-phosphate phosphohydrolase (EC 3.1.3.4), no gene assigned.
- CDPcholine + 1-Alkyl-2-acylglycerol ⇌ H+ + CMP + 1-Radyl-2-acyl-sn-glycero-3-phosphocholine in the cytosol. rxn07266 (EC 2.7.8.2, 2.7.8.16), no gene assigned.
- CDPcholine + 1-Alkyl-2-acetyl-sn-glycerol ⇌ H+ + CMP + 2-Acetyl-1-alkyl-sn-glycero-3-phosphocholine in the cytosol. CDP-choline:1-alkyl-2-acetylglycerol cholinephosphotransferase (EC 2.7.8.2, 2.7.8.16), no gene assigned.
- H2O + (2R)-2,3-bis(hexadecanoyloxy)propyl phosphate → Phosphate + (2S)-3-hydroxypropane-1,2-diyl dihexadecanoate in the cytosol. phosphatidate phosphatase (EC 3.1.3.4), no gene assigned.
- CDPcholine + 1,2-Diacyl-sn-glycerol → H+ + CMP + Lecithin in the cytosol. CDP-choline:1,2-diacyl-sn-glycerol cholinephosphotransferase (EC 2.7.8.2, 2.7.8.16), no gene assigned.
- H2O + 1,2-diacyl-sn-glycerol 3-phosphate → Phosphate + H+ + 1,2-Diacyl-sn-glycerol in the cytosol. 1,2-Diacyl-sn-glycerol 3-phosphate phosphohydrolase (EC 3.1.3.4), no gene assigned.
- CMP-2-trimethylaminoethylphosphonate + 1,2-Diacyl-sn-glycerol ⇌ H+ + CMP + Diacylglyceryl-2-trimethylaminoethylphosphonate in the cytosol. CMP-N-trimethyl-2-aminoethylphosphonate:1,2-diacylglycerol cholinephosphotransferase (EC 2.7.8.2, 2.7.8.16), no gene assigned.
- Acyl-CoA + 2-Acyl-sn-glycerol 3-phosphate → H+ + CoA + 1,2-diacyl-sn-glycerol 3-phosphate in the cytosol. Acyl-CoA:2-acyl-sn-glycerol-3-phosphate O-acyltransferase (EC 2.3.1.51), encoded by NZ_CP035385_1_4039305_4038571.
- Glycerol-3-phosphate + Acyl-CoA → CoA + 2-Acyl-sn-glycerol 3-phosphate in the cytosol. Acyl-CoA:sn-glycerol-3-phosphate 2-O-acyltransferase (EC 2.3.1.15), encoded by NZ_CP035385_1_315915_313507.
- H+ + Dodecanoyl-ACP + 1-dodecanoyl-sn-glycerol 3-phosphate → ACP + 1,2-didodecanoyl-sn-glycerol 3-phosphate in the cytosol. 1-tetradecanoyl-sn-glycerol 3-phosphate O-acyltransferase (n-C12:0) (EC 2.3.1.51), encoded by NZ_CP035385_1_4039305_4038571.
- H+ + Myristoyl-ACP + 1-tetradecanoyl-sn-glycerol 3-phosphate ⇌ ACP + 1,2-ditetradecanoyl-sn-glycerol 3-phosphate in the cytosol. 1-tetradecanoyl-sn-glycerol 3-phosphate O-acyltransferase (n-C14:0) (EC 2.3.1.51), encoded by NZ_CP035385_1_4039305_4038571.
- Glycerol-3-phosphate + Myristoyl-ACP ⇌ ACP + 1-tetradecanoyl-sn-glycerol 3-phosphate in the cytosol. glycerol-3-phosphate acyltransferase (C14:0) (EC 2.3.1.15), encoded by NZ_CP035385_1_315915_313507.
- H+ + Myristoyl-CoA + 1-tetradecanoyl-sn-glycerol 3-phosphate → CoA + 1,2-ditetradecanoyl-sn-glycerol 3-phosphate in the cytosol. myristoyl-1-acylglycerol-3-phosphate O-acyltransferase (EC 2.3.1.51), encoded by NZ_CP035385_1_4039305_4038571.
- H2O + 1,2-ditetradecanoyl-sn-glycerol 3-phosphate → Phosphate + H+ + 1,2-Diacyl-sn-glycerol ditetradecanoyl in the cytosol. Phosphatidate phosphatase (n-C14:0) (EC 3.1.3.4), no gene assigned.
- H2O + 1,2-didodecanoyl-sn-glycerol 3-phosphate → Phosphate + H+ + 1,2-Diacyl-sn-glycerol didodecanoyl in the cytosol. Phosphatidate phosphatase (n-C12:0) (EC 3.1.3.4), no gene assigned.
- Tetradecenoyl-ACP + 1-tetradec-7-enoyl-sn-glycerol 3-phosphate → ACP + 1,2-ditetradec-7-enoyl-sn-glycerol 3-phosphate in the cytosol. 1-tetradec-7-enoyl-sn-glycerol 3-phosphate O-acyltransferase (n-C14:1) (EC 2.3.1.51), encoded by NZ_CP035385_1_4039305_4038571.
- H2O + 1,2-ditetradec-7-enoyl-sn-glycerol 3-phosphate → Phosphate + H+ + 1,2-Diacyl-sn-glycerol ditetradec-7-enoyl in the cytosol. Phosphatidate phosphatase (n-C14:1) (EC 3.1.3.4), no gene assigned.
- Palmitoyl-ACP + 1-hexadecanoyl-sn-glycerol 3-phosphate → ACP + 1,2-dihexadecanoyl-sn-glycerol 3-phosphate in the cytosol. 1-hexadecanoyl-sn-glycerol 3-phosphate O-acyltransferase (n-C16:0) (EC 2.3.1.51), encoded by NZ_CP035385_1_4039305_4038571.
- H2O + 1,2-dihexadecanoyl-sn-glycerol 3-phosphate → Phosphate + H+ + 1,2-Diacyl-sn-glycerol dihexadecanoyl in the cytosol. Phosphatidate phosphatase (n-C16:0) (EC 3.1.3.4), no gene assigned.
- Hexadecenoyl-ACP + 1-hexadec-9-enoyl-sn-glycerol 3-phosphate → ACP + 1,2-dihexadec-9-enoyl-sn-glycerol 3-phosphate in the cytosol. 1-hexadec-7-enoyl-sn-glycerol 3-phosphate O-acyltransferase (n-C16:1) (EC 2.3.1.51), encoded by NZ_CP035385_1_4039305_4038571.
- H2O + 1,2-dihexadec-9-enoyl-sn-glycerol 3-phosphate → Phosphate + H+ + 1,2-Diacyl-sn-glycerol dihexadec-9-enoyl in the cytosol. Phosphatidate phosphatase (n-C16:1) (EC 3.1.3.4), no gene assigned.
- H+ + Octadecanoyl-ACP + 1-octadecanoyl-sn-glycerol 3-phosphate → ACP + 1,2-dioctadecanoyl-sn-glycerol 3-phosphate in the cytosol. 1-octadecanoyl-sn-glycerol 3-phosphate O-acyltransferase (n-C18:0) (EC 2.3.1.51), encoded by NZ_CP035385_1_4039305_4038571.
- H2O + 1,2-dioctadecanoyl-sn-glycerol 3-phosphate → Phosphate + H+ + 1,2-Diacyl-sn-glycerol dioctadecanoyl in the cytosol. Phosphatidate phosphatase (n-C18:0) (EC 3.1.3.4), no gene assigned.
- Octadecenoyl-ACP + 1-octadec-11-enoyl-sn-glycerol 3-phosphate → ACP + 1,2-dioctadec-11-enoyl-sn-glycerol 3-phosphate in the cytosol. 1-octadec-7-enoyl-sn-glycerol 3-phosphate O-acyltransferase (n-C18:1) (EC 2.3.1.51), encoded by NZ_CP035385_1_4039305_4038571.
- H2O + 1,2-dioctadec-11-enoyl-sn-glycerol 3-phosphate → Phosphate + H+ + 1,2-Diacyl-sn-glycerol dioctadec-11-enoyl in the cytosol. Phosphatidate phosphatase (n-C18:1) (EC 3.1.3.4), no gene assigned.
- Glycerol-3-phosphate + Dodecanoyl-ACP → ACP + 1-dodecanoyl-sn-glycerol 3-phosphate in the cytosol. glycerol-3-phosphate acyltransferase (C12:0) (EC 2.3.1.15), encoded by NZ_CP035385_1_315915_313507.
- H+ + Glycerol-3-phosphate + Tetradecenoyl-ACP → ACP + 1-tetradec-7-enoyl-sn-glycerol 3-phosphate in the cytosol. glycerol-3-phosphate acyltransferase (C14:1) (EC 2.3.1.15), encoded by NZ_CP035385_1_315915_313507.
- H+ + Glycerol-3-phosphate + Palmitoyl-ACP → ACP + 1-hexadecanoyl-sn-glycerol 3-phosphate in the cytosol. glycerol-3-phosphate acyltransferase (C16:0) (EC 2.3.1.15), encoded by NZ_CP035385_1_315915_313507.
- CoA + 1-hexadecanoyl-sn-glycerol 3-phosphate → H+ + Glycerol-3-phosphate + Palmitoyl-CoA in the cytosol. glycerol-3-phosphate: acyl-coa acyltransferase (16:0) (EC 2.3.1.15), encoded by NZ_CP035385_1_315915_313507.
- H+ + Glycerol-3-phosphate + Hexadecenoyl-ACP → ACP + 1-hexadec-9-enoyl-sn-glycerol 3-phosphate in the cytosol. glycerol-3-phosphate acyltransferase (C16:1) (EC 2.3.1.15), encoded by NZ_CP035385_1_315915_313507.
- Glycerol-3-phosphate + Octadecanoyl-ACP → ACP + 1-octadecanoyl-sn-glycerol 3-phosphate in the cytosol. glycerol-3-phosphate acyltransferase (C18:0) (EC 2.3.1.15), encoded by NZ_CP035385_1_315915_313507.
- H+ + strcoa + 1-octadecanoyl-sn-glycerol 3-phosphate → CoA + 1,2-dioctadecanoyl-sn-glycerol 3-phosphate in the cytosol. stearoyl-1-acylglycerol-3-phosphate O-acyltransferase (EC 2.3.1.51), encoded by NZ_CP035385_1_4039305_4038571.
- H+ + Glycerol-3-phosphate + Octadecenoyl-ACP → ACP + 1-octadec-11-enoyl-sn-glycerol 3-phosphate in the cytosol. glycerol-3-phosphate acyltransferase (C18:1) (EC 2.3.1.15), encoded by NZ_CP035385_1_315915_313507.
- Glycerol-3-phosphate + Myristoyl-CoA → CoA + 1-tetradecanoyl-sn-glycerol 3-phosphate in the cytosol. myristoyl-glycerol-3-phosphate O-acyltransferase (EC 2.3.1.15), encoded by NZ_CP035385_1_315915_313507.
- Glycerol-3-phosphate + strcoa → CoA + 1-octadecanoyl-sn-glycerol 3-phosphate in the cytosol. acyl-CoA:sn-glycerol-3-phosphate 1-O-acyltransferase (EC 2.3.1.15), encoded by NZ_CP035385_1_315915_313507.
- Glycerol-3-phosphate + fa11coa → CoA + 1-isoheptadecanoyl-sn-glycerol 3-phosphate in the cytosol. isoheptadecanoyl-glycerol-3-phosphate O-acyltransferase (EC 2.3.1.15), encoded by NZ_CP035385_1_315915_313507.
- fa11coa + 1-isoheptadecanoyl-sn-glycerol 3-phosphate → H+ + CoA + 1,2-diisoheptadecanoyl-sn-glycerol 3-phosphate in the cytosol. isoheptadecanoyl-1-acylglycerol-3-phosphate O-acyltransferase (EC 2.3.1.51), encoded by NZ_CP035385_1_4039305_4038571.
- H2O + 1,2-diisoheptadecanoyl-sn-glycerol 3-phosphate → Phosphate + H+ + 1,2-Diisoheptadecanoyl-sn-glycerol in the cytosol. isoheptadecanoyl-phosphatidic acid phosphatase (EC 3.1.3.4), no gene assigned.
- Glycerol-3-phosphate + fa12coa → CoA + 1-anteisoheptadecanoyl-sn-glycerol 3-phosphate in the cytosol. anteisoheptadecanoyl-glycerol-3-phosphate O-acyltransferase (EC 2.3.1.15), encoded by NZ_CP035385_1_315915_313507.
- fa12coa + 1-anteisoheptadecanoyl-sn-glycerol 3-phosphate → H+ + CoA + 1,2-dianteisoheptadecanoyl-sn-glycerol 3-phosphate in the cytosol. anteisoheptadecanoyl-1-acylglycerol-3-phosphate O-acyltransferase (EC 2.3.1.51), encoded by NZ_CP035385_1_4039305_4038571.
- H2O + 1,2-dianteisoheptadecanoyl-sn-glycerol 3-phosphate → Phosphate + H+ + 1,2-Dianteisoheptadecanoyl-sn-glycerol in the cytosol. anteisoheptadecanoyl-phosphatidic acid phosphatase (EC 3.1.3.4), no gene assigned.
- Glycerol-3-phosphate + fa1coa → CoA + 1-isotetradecanoyl-sn-glycerol 3-phosphate in the cytosol. isotetradecanoyl-glycerol-3-phosphate O-acyltransferase (EC 2.3.1.15), encoded by NZ_CP035385_1_315915_313507.
- fa1coa + 1-isotetradecanoyl-sn-glycerol 3-phosphate → H+ + CoA + 1,2-diisotetradecanoyl-sn-glycerol 3-phosphate in the cytosol. isotetradecanoyl-1-acylglycerol-3-phosphate O-acyltransferase (EC 2.3.1.51), encoded by NZ_CP035385_1_4039305_4038571.
- H2O + 1,2-diisotetradecanoyl-sn-glycerol 3-phosphate → Phosphate + H+ + 1,2-Diisotetradecanoyl-sn-glycerol in the cytosol. isotetradecanoyl-phosphatidic acid phosphatase (EC 3.1.3.4), no gene assigned.
- Glycerol-3-phosphate + fa3coa → CoA + 1-isopentadecanoyl-sn-glycerol 3-phosphate in the cytosol. isopentadecanoyl-glycerol-3-phosphate O-acyltransferase (EC 2.3.1.15), encoded by NZ_CP035385_1_315915_313507.
- fa3coa + 1-isopentadecanoyl-sn-glycerol 3-phosphate → H+ + CoA + 1,2-diisopentadecanoyl-sn-glycerol 3-phosphate in the cytosol. isopentadecanoyl-1-acylglycerol-3-phosphate O-acyltransferase (EC 2.3.1.51), encoded by NZ_CP035385_1_4039305_4038571.
- H2O + 1,2-diisopentadecanoyl-sn-glycerol 3-phosphate → Phosphate + H+ + 1,2-Diisopentadecanoyl-sn-glycerol in the cytosol. isopentadecanoyl-phosphatidic acid phosphatase (EC 3.1.3.4), no gene assigned.
- Glycerol-3-phosphate + fa4coa → CoA + 1-anteisopentadecanoyl-sn-glycerol 3-phosphate in the cytosol. anteisopentadecanoyl-glycerol-3-phosphate O-acyltransferase (EC 2.3.1.15), encoded by NZ_CP035385_1_315915_313507.
- fa4coa + 1-anteisopentadecanoyl-sn-glycerol 3-phosphate → H+ + CoA + 1,2-dianteisopentadecanoyl-sn-glycerol 3-phosphate in the cytosol. anteisopentadecanoyl-1-acylglycerol-3-phosphate O-acyltransferase (EC 2.3.1.51), encoded by NZ_CP035385_1_4039305_4038571.
- H2O + 1,2-dianteisopentadecanoyl-sn-glycerol 3-phosphate → Phosphate + H+ + 1,2-Dianteisopentadecanoyl-sn-glycerol in the cytosol. anteisopentadecanoyl-phosphatidic acid phosphatase (EC 3.1.3.4), no gene assigned.
- Glycerol-3-phosphate + fa6coa → CoA + 1-isohexadecanoyl-sn-glycerol 3-phosphate in the cytosol. isohexadecanoyl-glycerol-3-phosphate O-acyltransferase (EC 2.3.1.15), encoded by NZ_CP035385_1_315915_313507.
- fa6coa + 1-isohexadecanoyl-sn-glycerol 3-phosphate → H+ + CoA + 1,2-diisohexadecanoyl-sn-glycerol 3-phosphate in the cytosol. isohexadecanoyl-1-acylglycerol-3-phosphate O-acyltransferase (EC 2.3.1.51), encoded by NZ_CP035385_1_4039305_4038571.
- H2O + 1,2-diisohexadecanoyl-sn-glycerol 3-phosphate → Phosphate + H+ + 1,2-Diisohexadecanoyl-sn-glycerol in the cytosol. isohexadecanoyl-phosphatidic acid phosphatase (EC 3.1.3.4), no gene assigned.
- Palmitoyl-CoA + 1-hexadecanoyl-sn-glycerol 3-phosphate → CoA + 1,2-dihexadecanoyl-sn-glycerol 3-phosphate in the cytosol. palmitoyl-1-acylglycerol-3-phosphate O-acyltransferase (EC 2.3.1.51), encoded by NZ_CP035385_1_4039305_4038571.

Genes: NZ_CP035385_1_4039305_4038571, NZ_CP035385_1_315915_313507